Cardiolipin Biosynthesis CL(13:0/i-14:0/18:0/24:0) (SMP0197460)

Organism: Homo sapiens
Category: Metabolite Pathway / Metabolic

Description
Cardiolipin (CL) is an important component of the inner mitochondrial membrane where it constitutes about 20% of the total lipid composition. It is essential for the optimal function of numerous enzymes that are involved in mitochondrial energy metabolism (Wikipedia). Cardiolipin biosynthesis occurs mainly in the mitochondria, but there also exists an alternative synthesis route for CDP-diacylglycerol that takes place in the endoplasmic reticulum. This second route may supplement this pathway. All membrane-localized enzymes are coloured dark green in the image. First, dihydroxyacetone phosphate (or glycerone phosphate) from glycolysis is used by the cytosolic enzyme glycerol-3-phosphate dehydrogenase [NAD(+)] to synthesize sn-glycerol 3-phosphate. Second, the mitochondrial outer membrane enzyme glycerol-3-phosphate acyltransferase esterifies an acyl-group to the sn-1 position of sn-glycerol 3-phosphate to form 1-acyl-sn-glycerol 3-phosphate (lysophosphatidic acid or LPA). Third, the enzyme 1-acyl-sn-glycerol-3-phosphate acyltransferase converts LPA into phosphatidic acid (PA or 1,2-diacyl-sn-glycerol 3-phosphate) by esterifying an acyl-group to the sn-2 position of the glycerol backbone. PA is then transferred to the inner mitochondrial membrane to continue cardiolipin synthesis. Fourth, magnesium-dependent phosphatidate cytidylyltransferase catalyzes the conversion of PA into CDP-diacylglycerol. Fifth, CDP-diacylglycerol--glycerol-3-phosphate 3-phosphatidyltransferase synthesizes phosphatidylglycerophosphate (PGP). Sixth, phosphatidylglycerophosphatase and protein-tyrosine phosphatase dephosphorylates PGP to form phosphatidylglycerol (PG). Last, cardiolipin synthase catalyzes the synthesis of cardiolipin by transferring a phosphatidyl group from a second CDP-diacylglycerol to PG. It requires a divalent metal cation cofactor.

Reactions among these elements
1. Dihydroxyacetone phosphate + NADH => Glycerol 3-phosphate + NAD; catalysed by Glycerol-3-phosphate dehydrogenase [NAD(+)], cytoplasmic (GPD1)

Proteins
Glycerol-3-phosphate dehydrogenase [NAD(+)], cytoplasmic (GPD1, P21695); 1-Acyl-sn-glycerol-3-phosphate acyltransferase epsilon (AGPAT5, Q9NUQ2); Phosphatidate cytidylyltransferase 2 (CDS2, O95674); CDP-diacylglycerol--glycerol-3-phosphate 3-phosphatidyltransferase, mitochondrial (PGS1, Q32NB8); Phosphatidylglycerophosphatase and protein-tyrosine phosphatase 1 (PTPMT1, Q8WUK0); Cardiolipin synthase (CRLS1, Q9UJA2); Glycerol-3-phosphate acyltransferase

Genes in the diagram
GPAM

Metabolites
CDP-DG(18:0/24:0); Coenzyme A; Cytidine monophosphate; Cytidine triphosphate; Dihydroxyacetone phosphate; Glycerol 3-phosphate; Hydrogen Ion; Isotetradecanoyl-CoA; NAD; NADH; PG(16:0/16:0); Phosphate; Pyrophosphate; Tridecanoyl-CoA; Water

References
PMID 16678169, PMID 21173190, PMID 22409430, PMID 16460752, PMID 24549054, PMID 7772607, PMID 14702039, PMID 17974005